EMBL GEMs Ruminococcus callidus ATCC 27760: Glucan Metabolism
Organism: Ruminococcus callidus ATCC 27760
5 reactions and 3 genes.
The model file names no subsystems; reactions are grouped by the subsystem or pathway that their identifiers have in BiGG, VMH, KEGG or MetaCyc, so a group may be only a fragment of its pathway.

1. Glucan hydrolysis by beta-1,4- and beta-1,3 glucosidase
   3 H2O + Beta-1,3/1,4-glucan (Barley, n=4, Glc beta1->3,4 Glc) => 4 D-Glucose  (cytosol)
   Genes: ACPB69_RS00790 or ACPB69_RS01980

2. Glucan hydrolysis by beta-1,4- and beta-1,3 glucosidase
   5 H2O + Beta-1,3/1,4-glucan (Barley, n=6, Glc beta1->3,4 Glc) => 6 D-Glucose  (cytosol)
   Genes: ACPB69_RS00790 or ACPB69_RS01980

3. Glucan hydrolysis by beta-1,4- and beta-1,3 glucosidase
   249 H2O + Beta-1,3/1,4-glucan (Barley, n=1500, Glc beta1->3,4 Glc) => 250 Beta-1,3/1,4-glucan (Barley, n=6, Glc beta1->3,4 Glc)  (extracellular space)
   Genes: ACPB69_RS14405

4. Glucan hydrolysis by beta-1,4- and beta-1,3 glucosidase
   309 H2O + Beta-1,3/1,4-glucan (Barley, n=1500, Glc beta1->3,4 Glc) => 180 Beta-1,3/1,4-glucan (Barley, n=4, Glc beta1->3,4 Glc) + 130 Beta-1,3/1,4-glucan (Barley, n=6, Glc beta1->3,4 Glc)  (extracellular space)
   Genes: ACPB69_RS14405

5. Glucan hydrolysis by beta-1,4- and beta-1,3 glucosidase
   374 H2O + Beta-1,3/1,4-glucan (Barley, n=1500, Glc beta1->3,4 Glc) => 375 Beta-1,3/1,4-glucan (Barley, n=4, Glc beta1->3,4 Glc)  (extracellular space)
   Genes: ACPB69_RS14405